Carbon metabolism - Marinobacter nauticus VT8
KEGG pathway maq01200
Organism: Marinobacter nauticus VT8 (Prokaryotes > Bacteria > other Gammaproteobacteria > Marinobacter)
Derived from the reference map by orthology, which does not show that the pathway is active here.
Class: Pathway map

Carbon metabolism is the most basic aspect of life. This map presents an overall view of central carbon metabolism, where the number of carbons is shown for each compound denoted by a circle, excluding a cofactor (CoA, CoM, THF, or THMPT) that is replaced by an asterisk. The map contains carbon utilization pathways of glycolysis (map00010), pentose phosphate pathway (map00030), and citrate cycle (map00020), and six known carbon fixation pathways (map00710 and map00720) as well as some pathways of methane metabolism (map00680). The six carbon fixation pathways are: (1) reductive pentose phosphate cycle (Calvin cycle) in plants and cyanobacteria that perform oxygenic photosynthesis, (2) reductive citrate cycle in photosynthetic green sulfur bacteria and some chemolithoautotrophs, (3) 3-hydroxypropionate bi-cycle in photosynthetic green nonsulfur bacteria, two variants of 4-hydroxybutyrate pathways in Crenarchaeota called (4) hydroxypropionate-hydroxybutyrate cycle and (5) dicarboxylate-hydroxybutyrate cycle, and (6) reductive acetyl-CoA pathway in methanogenic bacteria.

## Glycolysis (Embden-Meyerhof pathway), glucose => pyruvate (module M00001, complete in this genome)
(1) alpha-D-Glucose => alpha-D-Glucose 6-phosphate. ATP + alpha-D-Glucose <=> ADP + alpha-D-Glucose 6-phosphate (R01786, EC 2.7.1.2). Catalysed by glucokinase: Maqu_1829.
(2) alpha-D-Glucose 6-phosphate <=> D-Fructose 6-phosphate (R13199, EC 5.3.1.9). Catalysed by glucose-6-phosphate isomerase: Maqu_0665.
(3) D-Fructose 6-phosphate => D-Fructose 1,6-bisphosphate. ATP + D-Fructose 6-phosphate <=> ADP + D-Fructose 1,6-bisphosphate (R00756, EC 2.7.1.11). Catalysed by ATP-dependent phosphofructokinase / diphosphate-dependent phosphofructokinase: Maqu_2402.
(4) D-Fructose 1,6-bisphosphate <=> Glycerone phosphate + D-Glyceraldehyde 3-phosphate (R01068, EC 4.1.2.13). Catalysed by fructose-bisphosphate aldolase, class I: Maqu_1058; fructose-bisphosphate aldolase, class II: Maqu_3037.
(5) Glycerone phosphate <=> D-Glyceraldehyde 3-phosphate. D-Glyceraldehyde 3-phosphate <=> Glycerone phosphate (R01015, EC 5.3.1.1). Catalysed by triosephosphate isomerase (TIM): Maqu_3352.
(6) D-Glyceraldehyde 3-phosphate <=> 3-Phospho-D-glyceroyl phosphate. D-Glyceraldehyde 3-phosphate + Orthophosphate + NAD+ <=> 3-Phospho-D-glyceroyl phosphate + NADH + H+ (R01061, EC 1.2.1.12). Catalysed by glyceraldehyde 3-phosphate dehydrogenase (phosphorylating): Maqu_1932.
(7) 3-Phospho-D-glyceroyl phosphate <=> 3-Phospho-D-glycerate. ATP + 3-Phospho-D-glycerate <=> ADP + 3-Phospho-D-glyceroyl phosphate (R01512, EC 2.7.2.3). Catalysed by phosphoglycerate kinase: Maqu_3038.
(8) 3-Phospho-D-glycerate <=> 2-Phospho-D-glycerate. 2-Phospho-D-glycerate <=> 3-Phospho-D-glycerate (R01518, EC 5.4.2.12). Catalysed by 2,3-bisphosphoglycerate-independent phosphoglycerate mutase: Maqu_3166.
(9) 2-Phospho-D-glycerate <=> Phosphoenolpyruvate. 2-Phospho-D-glycerate <=> Phosphoenolpyruvate + H2O (R00658, EC 4.2.1.11). Catalysed by enolase 1/2/3: Maqu_0921.
(10) Phosphoenolpyruvate => Pyruvate. ATP + Pyruvate <=> ADP + Phosphoenolpyruvate (R00200, EC 2.7.1.40). Catalysed by pyruvate kinase: Maqu_1831, Maqu_3252, Maqu_3917.

## Citrate cycle (TCA cycle, Krebs cycle) (module M00009, complete in this genome)
(1) Acetyl-CoA + Oxaloacetate <=> Citrate. Citrate + CoA <=> Acetyl-CoA + H2O + Oxaloacetate (R00351, EC 2.3.3.1, 2.3.3.5). Catalysed by citrate synthase: Maqu_1149; 2-methylcitrate synthase: Maqu_1665.
(2) Citrate => Isocitrate. Citrate <=> cis-Aconitate + H2O (R01325, EC 4.2.1.3). Catalysed by aconitate hydratase: Maqu_3674; aconitate hydratase 2 / 2-methylisocitrate dehydratase: Maqu_1859. Then: Isocitrate <=> cis-Aconitate + H2O (R01900, EC 4.2.1.3). Catalysed by aconitate hydratase: Maqu_3674; aconitate hydratase 2 / 2-methylisocitrate dehydratase: Maqu_1859. Alternatively: Citrate <=> Isocitrate (R01324, EC 4.2.1.3). Catalysed by aconitate hydratase: Maqu_3674; aconitate hydratase 2 / 2-methylisocitrate dehydratase: Maqu_1859.
(3) Isocitrate => 2-Oxoglutarate. Isocitrate + NADP+ <=> Oxalosuccinate + NADPH + H+ (R01899, EC 1.1.1.42). Catalysed by isocitrate dehydrogenase: Maqu_0090. Then: Oxalosuccinate <=> 2-Oxoglutarate + CO2 (R00268, EC 1.1.1.42). Catalysed by isocitrate dehydrogenase: Maqu_0090. Alternatively: Isocitrate + NADP+ <=> 2-Oxoglutarate + CO2 + NADPH + H+ (R00267, EC 1.1.1.42). Catalysed by isocitrate dehydrogenase: Maqu_0090.
(4) 2-Oxoglutarate + Enzyme N6-(lipoyl)lysine => [Dihydrolipoyllysine-residue succinyltransferase] S-succinyldihydrolipoyllysine. 2-Oxoglutarate + Thiamin diphosphate <=> 3-Carboxy-1-hydroxypropyl-ThPP + CO2 (R00621, EC 1.2.4.2). Catalysed by 2-oxoglutarate dehydrogenase E1 component: Maqu_1154. Then: 3-Carboxy-1-hydroxypropyl-ThPP + Enzyme N6-(lipoyl)lysine <=> [Dihydrolipoyllysine-residue succinyltransferase] S-succinyldihydrolipoyllysine + Thiamin diphosphate (R03316, EC 1.2.4.2). Catalysed by 2-oxoglutarate dehydrogenase E1 component: Maqu_1154. Alternatively: 2-Oxoglutarate + Enzyme N6-(lipoyl)lysine <=> [Dihydrolipoyllysine-residue succinyltransferase] S-succinyldihydrolipoyllysine + CO2 (R01700, EC 1.2.4.2). Catalysed by 2-oxoglutarate dehydrogenase E1 component: Maqu_1154.
(5) [Dihydrolipoyllysine-residue succinyltransferase] S-succinyldihydrolipoyllysine => Succinyl-CoA + Enzyme N6-(dihydrolipoyl)lysine. Succinyl-CoA + Enzyme N6-(dihydrolipoyl)lysine <=> CoA + [Dihydrolipoyllysine-residue succinyltransferase] S-succinyldihydrolipoyllysine (R02570, EC 2.3.1.61). Catalysed by 2-oxoglutarate dehydrogenase E2 component (dihydrolipoamide succinyltransferase): Maqu_1155.
(6) Enzyme N6-(dihydrolipoyl)lysine => Enzyme N6-(lipoyl)lysine. Enzyme N6-(dihydrolipoyl)lysine + NAD+ <=> Enzyme N6-(lipoyl)lysine + NADH + H+ (R07618, EC 1.8.1.4). Catalysed by dihydrolipoyl dehydrogenase: Maqu_1156, Maqu_3487.
(7) Succinyl-CoA <=> Succinate. ATP + Succinate + CoA <=> ADP + Orthophosphate + Succinyl-CoA (R00405, EC 6.2.1.5). Catalysed by succinyl-CoA synthetase alpha subunit: Maqu_1158; succinyl-CoA synthetase beta subunit: Maqu_1157.
(8) Succinate <=> Fumarate. Quinone + Succinate <=> Hydroquinone + Fumarate (R02164, EC 1.3.5.1). Catalysed by succinate dehydrogenase flavoprotein subunit: Maqu_1152; succinate dehydrogenase iron-sulfur subunit: Maqu_1153; succinate dehydrogenase cytochrome b subunit: Maqu_1150; succinate dehydrogenase membrane anchor subunit: Maqu_1151.
(9) Fumarate <=> (S)-Malate. (S)-Malate <=> Fumarate + H2O (R01082, EC 4.2.1.2). Catalysed by fumarate hydratase, class I: Maqu_2035; fumarate hydratase, class II: Maqu_3405.
(10) (S)-Malate => Oxaloacetate. (S)-Malate + Quinone <=> Oxaloacetate + Hydroquinone (R00361, EC 1.1.5.4). Catalysed by malate dehydrogenase (quinone): Maqu_0370, Maqu_1383, Maqu_3398.

## Methylcitrate cycle (module M00982, complete in this genome)
(1) Oxaloacetate + Propanoyl-CoA <=> 2-Methylcitrate. 2-Methylcitrate + CoA <=> Propanoyl-CoA + Oxaloacetate + H2O (R00931, EC 2.3.3.5). Catalysed by 2-methylcitrate synthase: Maqu_1665.
(2) 2-Methylcitrate => 2-Methyl-trans-aconitate. 2-Methylcitrate <=> 2-Methyl-trans-aconitate + H2O (R11263, EC 4.2.1.117). Catalysed by 2-methylcitrate dehydratase (2-methyl-trans-aconitate forming): Maqu_1664.
(3) 2-Methyl-trans-aconitate <=> (Z)-But-2-ene-1,2,3-tricarboxylate (R11264, EC 5.3.3.-). Catalysed by 2-methylaconitate isomerase: Maqu_1663.
  Alternative to steps 2-3: 2-Methylcitrate => (Z)-But-2-ene-1,2,3-tricarboxylate. 2-Methylcitrate <=> (Z)-But-2-ene-1,2,3-tricarboxylate + H2O (R04424, EC 4.2.1.79). Catalysed by 2-methylcitrate dehydratase: Maqu_1662.
(4) (Z)-But-2-ene-1,2,3-tricarboxylate <=> (2S,3R)-3-Hydroxybutane-1,2,3-tricarboxylate. (2S,3R)-3-Hydroxybutane-1,2,3-tricarboxylate <=> (Z)-But-2-ene-1,2,3-tricarboxylate + H2O (R04425, EC 4.2.1.99). Catalysed by aconitate hydratase 2 / 2-methylisocitrate dehydratase: Maqu_1859; aconitate hydratase A / 2-methylisocitrate dehydratase: Maqu_3674.
(5) (2S,3R)-3-Hydroxybutane-1,2,3-tricarboxylate <=> Succinate. (2S,3R)-3-Hydroxybutane-1,2,3-tricarboxylate <=> Pyruvate + Succinate (R00409, EC 4.1.3.30). Catalysed by isocitrate/methylisocitrate lyase: Maqu_3465; methylisocitrate lyase: Maqu_1666.
(6) Succinate <=> Fumarate. Reaction R02164 (Maqu_1152, Maqu_1153, Maqu_1150, Maqu_1151), as in step 8 of module M00009.
(7) Fumarate <=> (S)-Malate. Reaction R01082 (Maqu_2035, Maqu_3405), as in step 9 of module M00009.
(8) (S)-Malate => Oxaloacetate. Reaction R00361 (Maqu_0370, Maqu_1383, Maqu_3398), as in step 10 of module M00009.

## Pentose phosphate pathway, non-oxidative phase, fructose-6P => ribose-5P (module M00007, complete in this genome)
(1) D-Fructose 6-phosphate + D-Glyceraldehyde 3-phosphate <=> D-Erythrose 4-phosphate + D-Xylulose 5-phosphate (R01067, EC 2.2.1.1). Catalysed by transketolase: Maqu_3040.
(2) D-Erythrose 4-phosphate + D-Fructose 6-phosphate <=> Sedoheptulose 7-phosphate + D-Glyceraldehyde 3-phosphate. Sedoheptulose 7-phosphate + D-Glyceraldehyde 3-phosphate <=> D-Erythrose 4-phosphate + D-Fructose 6-phosphate (R08575, EC 2.2.1.2). Catalysed by transaldolase: Maqu_1919.
(3) Sedoheptulose 7-phosphate + D-Glyceraldehyde 3-phosphate <=> D-Ribose 5-phosphate + D-Xylulose 5-phosphate (R01641, EC 2.2.1.1). Catalysed by transketolase: Maqu_3040.
(4) D-Xylulose 5-phosphate <=> D-Ribulose 5-phosphate. D-Ribulose 5-phosphate <=> D-Xylulose 5-phosphate (R01529, EC 5.1.3.1). Catalysed by ribulose-phosphate 3-epimerase: Maqu_3515.
(5) D-Ribulose 5-phosphate <=> D-Ribose 5-phosphate. D-Ribose 5-phosphate <=> D-Ribulose 5-phosphate (R01056, EC 5.3.1.6). Catalysed by ribose 5-phosphate isomerase A: Maqu_3437.

## Entner-Doudoroff pathway, glucose-6P => glyceraldehyde-3P + pyruvate (module M00008, complete in this genome)
(1) beta-D-Glucose 6-phosphate => D-Glucono-1,5-lactone 6-phosphate. beta-D-Glucose 6-phosphate + NADP+ <=> D-Glucono-1,5-lactone 6-phosphate + NADPH + H+ (R02736, EC 1.1.1.363, 1.1.1.49). Catalysed by glucose-6-phosphate 1-dehydrogenase: Maqu_1834.
(2) D-Glucono-1,5-lactone 6-phosphate => 6-Phospho-D-gluconate. D-Glucono-1,5-lactone 6-phosphate + H2O <=> 6-Phospho-D-gluconate (R02035, EC 3.1.1.31). Catalysed by 6-phosphogluconolactonase: Maqu_1833.
(3) 6-Phospho-D-gluconate => 2-Dehydro-3-deoxy-6-phospho-D-gluconate. 6-Phospho-D-gluconate <=> 2-Dehydro-3-deoxy-6-phospho-D-gluconate + H2O (R02036, EC 4.2.1.12). Catalysed by phosphogluconate dehydratase: Maqu_1830.
(4) 2-Dehydro-3-deoxy-6-phospho-D-gluconate <=> D-Glyceraldehyde 3-phosphate + Pyruvate (R05605, EC 4.1.2.14). Catalysed by 2-dehydro-3-deoxyphosphogluconate aldolase / (4S)-4-hydroxy-2-oxoglutarate aldolase: Maqu_1832.

## Serine biosynthesis, glycerate-3P => serine (module M00020, complete in this genome)
(1) 3-Phospho-D-glycerate => 3-Phosphonooxypyruvate. 3-Phospho-D-glycerate + NAD+ <=> 3-Phosphonooxypyruvate + NADH + H+ (R01513, EC 1.1.1.95). Catalysed by D-3-phosphoglycerate dehydrogenase / 2-oxoglutarate reductase: Maqu_2819.
(2) 3-Phosphonooxypyruvate => O-Phospho-L-serine. O-Phospho-L-serine + 2-Oxoglutarate <=> 3-Phosphonooxypyruvate + L-Glutamate (R04173, EC 2.6.1.52). Catalysed by phosphoserine aminotransferase: Maqu_1022.
(3) O-Phospho-L-serine => L-Serine. O-Phospho-L-serine + H2O <=> L-Serine + Orthophosphate (R00582, EC 3.1.3.3). Catalysed by phosphoserine phosphatase: Maqu_2786; phosphoserine / homoserine phosphotransferase: Maqu_1581.

## Cysteine biosynthesis, serine => cysteine (module M00021, complete in this genome)
(1) L-Serine => O-Acetyl-L-serine. L-Serine + Acetyl-CoA <=> O-Acetyl-L-serine + CoA (R00586, EC 2.3.1.30). Catalysed by serine O-acetyltransferase: Maqu_1120.
(2) O-Acetyl-L-serine + Hydrogen sulfide => L-Cysteine. O-Acetyl-L-serine + Hydrogen sulfide <=> L-Cysteine + Acetate (R00897, EC 2.5.1.47). Catalysed by cysteine synthase: Maqu_3690.

## Phosphate acetyltransferase-acetate kinase pathway, acetyl-CoA => acetate (module M00579, complete in this genome)
(1) Acetyl-CoA <=> Acetyl phosphate. Acetyl-CoA + Orthophosphate <=> CoA + Acetyl phosphate (R00230, EC 2.3.1.8). Catalysed by phosphate acetyltransferase: Maqu_1132.
(2) Acetyl phosphate <=> Acetate. ATP + Acetate <=> ADP + Acetyl phosphate (R00315, EC 2.7.2.1). Catalysed by acetate kinase: Maqu_1133.

## Reductive pentose phosphate cycle (Calvin cycle) (module M00165, partly present)
(1) CO2 + D-Ribulose 1,5-bisphosphate => 3-Phospho-D-glycerate. Reaction R00024. No gene is listed for this step.
(2) 3-Phospho-D-glycerate <=> 3-Phospho-D-glyceroyl phosphate. Reaction R01512 (Maqu_3038), as in step 7 of module M00001.
(3) 3-Phospho-D-glyceroyl phosphate <=> D-Glyceraldehyde 3-phosphate. Reaction R01061 (Maqu_1932), as in step 6 of module M00001.
(4) D-Glyceraldehyde 3-phosphate <=> Glycerone phosphate. Reaction R01015 (Maqu_3352), as in step 5 of module M00001.
(5) D-Glyceraldehyde 3-phosphate + Glycerone phosphate <=> D-Fructose 1,6-bisphosphate. Reaction R01068 (Maqu_1058, Maqu_3037), as in step 4 of module M00001.
(6) D-Fructose 1,6-bisphosphate => D-Fructose 6-phosphate. Reaction R00762. No gene is listed for this step.
(7) D-Fructose 6-phosphate + D-Glyceraldehyde 3-phosphate <=> D-Erythrose 4-phosphate + D-Xylulose 5-phosphate. Reaction R01067 (Maqu_3040), as in step 1 of module M00007.
(8) D-Erythrose 4-phosphate + Glycerone phosphate => Sedoheptulose 1,7-bisphosphate. Sedoheptulose 1,7-bisphosphate <=> Glycerone phosphate + D-Erythrose 4-phosphate (R01829, EC 4.1.2.13). Catalysed by fructose-bisphosphate aldolase, class I: Maqu_1058; fructose-bisphosphate aldolase, class II: Maqu_3037.
(9) From the product of step 7: D-Erythrose 4-phosphate + D-Fructose 6-phosphate <=> Sedoheptulose 7-phosphate + D-Glyceraldehyde 3-phosphate. Reaction R08575 (Maqu_1919), as in step 2 of module M00007.
(10) From the product of step 8: Sedoheptulose 1,7-bisphosphate => Sedoheptulose 7-phosphate. Reaction R01845. No gene is listed for this step.
(11) Sedoheptulose 7-phosphate + D-Glyceraldehyde 3-phosphate <=> D-Ribose 5-phosphate + D-Xylulose 5-phosphate. Reaction R01641 (Maqu_3040), as in step 3 of module M00007.
(12) D-Ribose 5-phosphate <=> D-Ribulose 5-phosphate. Reaction R01056 (Maqu_3437), as in step 5 of module M00007.
(13) From the product of step 11: D-Xylulose 5-phosphate <=> D-Ribulose 5-phosphate. Reaction R01529 (Maqu_3515), as in step 4 of module M00007.
(14) D-Ribulose 5-phosphate => D-Ribulose 1,5-bisphosphate. ATP + D-Ribulose 5-phosphate <=> ADP + D-Ribulose 1,5-bisphosphate (R01523, EC 2.7.1.19). Catalysed by phosphoribulokinase: Maqu_3554.

## Glyoxylate cycle (module M00012, partly present)
(1) Acetyl-CoA + Oxaloacetate <=> Citrate. Reaction R00351 (Maqu_1149, Maqu_1665), as in step 1 of module M00009.
(2) Citrate => cis-Aconitate. Reaction R01325 (Maqu_3674, Maqu_1859), as in step 2 of module M00009.
(3) cis-Aconitate => Isocitrate. Reaction R01900 (Maqu_3674, Maqu_1859), as in step 2 of module M00009.
(4) Isocitrate => Glyoxylate. Isocitrate <=> Succinate + Glyoxylate (R00479, EC 4.1.3.1). Catalysed by isocitrate/methylisocitrate lyase: Maqu_3465.
(5) Acetyl-CoA + Glyoxylate <=> (S)-Malate. (S)-Malate + CoA <=> Acetyl-CoA + H2O + Glyoxylate (R00472, EC 2.3.3.9). Catalysed by malate synthase: Maqu_1843.
(6) (S)-Malate <=> Oxaloacetate. Reaction R00342. No gene is listed for this step.

## C4-dicarboxylic acid cycle, phosphoenolpyruvate carboxykinase type (module M00170, partly present)
(1) Phosphoenolpyruvate => Oxaloacetate. Orthophosphate + Oxaloacetate <=> H2O + Phosphoenolpyruvate + CO2 (R00345, EC 4.1.1.31). Catalysed by phosphoenolpyruvate carboxylase: Maqu_2234.
(2) Oxaloacetate <=> L-Aspartate. Reaction R00355. No gene is listed for this step.
(3) L-Aspartate <=> Oxaloacetate. Reaction R00355. No gene is listed for this step.
(4) Oxaloacetate => Phosphoenolpyruvate. ATP + Oxaloacetate <=> ADP + Phosphoenolpyruvate + CO2 (R00341, EC 4.1.1.49). Catalysed by phosphoenolpyruvate carboxykinase (ATP): Maqu_3754.

## Further reactions
  Acetyl-CoA => Malonyl-CoA. ATP + Acetyl-CoA + HCO3- <=> ADP + Orthophosphate + Malonyl-CoA (R00742, EC 6.4.1.2). Catalysed by acetyl-CoA carboxylase, biotin carboxylase subunit: Maqu_3445; acetyl-CoA carboxylase carboxyl transferase subunit alpha: Maqu_0917; acetyl-CoA carboxylase carboxyl transferase subunit beta: Maqu_1556; acetyl-CoA carboxylase biotin carboxyl carrier protein: Maqu_3444.
  3-Hydroxypropionyl-CoA => Propenoyl-CoA. 3-Hydroxypropionyl-CoA <=> Propenoyl-CoA + H2O (R03045, EC 4.2.1.17). Catalysed by 3-hydroxyacyl-CoA dehydrogenase / enoyl-CoA hydratase / 3-hydroxybutyryl-CoA epimerase: Maqu_2490; 3-hydroxyacyl-CoA dehydrogenase / enoyl-CoA hydratase / 3-hydroxybutyryl-CoA epimerase / enoyl-CoA isomerase: Maqu_1144.
  Crotonoyl-CoA <=> (S)-3-Hydroxybutanoyl-CoA. (S)-3-Hydroxybutanoyl-CoA <=> Crotonoyl-CoA + H2O (R03026, EC 4.2.1.17). Catalysed by 3-hydroxyacyl-CoA dehydrogenase / enoyl-CoA hydratase / 3-hydroxybutyryl-CoA epimerase: Maqu_2490; 3-hydroxyacyl-CoA dehydrogenase / enoyl-CoA hydratase / 3-hydroxybutyryl-CoA epimerase / enoyl-CoA isomerase: Maqu_1144.
  (S)-3-Hydroxybutanoyl-CoA <=> Acetoacetyl-CoA. (S)-3-Hydroxybutanoyl-CoA + NAD+ <=> Acetoacetyl-CoA + NADH + H+ (R01975, EC 1.1.1.35). Catalysed by 3-hydroxyacyl-CoA dehydrogenase / enoyl-CoA hydratase / 3-hydroxybutyryl-CoA epimerase: Maqu_2490; 3-hydroxyacyl-CoA dehydrogenase / enoyl-CoA hydratase / 3-hydroxybutyryl-CoA epimerase / enoyl-CoA isomerase: Maqu_1144.
  Acetoacetyl-CoA <=> Acetyl-CoA. 2 Acetyl-CoA <=> CoA + Acetoacetyl-CoA (R00238, EC 2.3.1.9). Catalysed by acetyl-CoA C-acetyltransferase: Maqu_2016, Maqu_2117, Maqu_2489, Maqu_2696, Maqu_3162.
  Pyruvate => Phosphoenolpyruvate. ATP + Pyruvate + H2O <=> AMP + Phosphoenolpyruvate + Orthophosphate (R00199, EC 2.7.9.2). Catalysed by pyruvate, water dikinase: Maqu_0301, Maqu_1883.
  Acetoacetyl-CoA <=> (R)-3-Hydroxybutanoyl-CoA. (R)-3-Hydroxybutanoyl-CoA + NADP+ <=> Acetoacetyl-CoA + NADPH + H+ (R01977, EC 1.1.1.36). Catalysed by acetoacetyl-CoA reductase: Maqu_3915.
  (R)-3-Hydroxybutanoyl-CoA <=> Crotonoyl-CoA. (R)-3-Hydroxybutanoyl-CoA <=> Crotonoyl-CoA + H2O (R03027, EC 4.2.1.55). Catalysed by 3-hydroxybutyryl-CoA dehydratase: Maqu_1594.
  Glycine => L-Serine. 5,10-Methylenetetrahydrofolate + Glycine + H2O <=> Tetrahydrofolate + L-Serine (R00945, EC 2.1.2.1). Catalysed by glycine hydroxymethyltransferase: Maqu_0841.
  Hydroxypyruvate => D-Glycerate. D-Glycerate + NAD+ <=> Hydroxypyruvate + NADH + H+ (R01388, EC 1.1.1.29). Catalysed by glycerate dehydrogenase: Maqu_3054.
  Glycine => Ammonia. Glycine + Tetrahydrofolate + NAD+ <=> 5,10-Methylenetetrahydrofolate + Ammonia + CO2 + NADH + H+ (R01221, EC 1.4.1.27). Catalysed by dihydrolipoyl dehydrogenase: Maqu_1156, Maqu_3487; glycine cleavage system H protein: Maqu_0811.
  beta-D-Glucose 6-phosphate => D-Glucono-1,5-lactone 6-phosphate. beta-D-Glucose 6-phosphate + NAD+ <=> D-Glucono-1,5-lactone 6-phosphate + NADH + H+ (R10907, EC 1.1.1.363). Catalysed by glucose-6-phosphate 1-dehydrogenase: Maqu_1834.
  Acetate => Acetyl-CoA. ATP + Acetate + CoA <=> AMP + Diphosphate + Acetyl-CoA (R00235, EC 6.2.1.1). Catalysed by acetyl-CoA synthetase: Maqu_2219.
  10-Formyltetrahydrofolate => 5,10-Methenyltetrahydrofolate. 5,10-Methenyltetrahydrofolate + H2O <=> 10-Formyltetrahydrofolate + H+ (R01655, EC 3.5.4.9). Catalysed by methylenetetrahydrofolate dehydrogenase (NADP+) / methenyltetrahydrofolate cyclohydrolase: Maqu_1842.
  5,10-Methenyltetrahydrofolate => 5,10-Methylenetetrahydrofolate. 5,10-Methylenetetrahydrofolate + NADP+ <=> 5,10-Methenyltetrahydrofolate + NADPH (R01220, EC 1.5.1.5). Catalysed by methylenetetrahydrofolate dehydrogenase (NADP+) / methenyltetrahydrofolate cyclohydrolase: Maqu_1842.
  5,10-Methylenetetrahydrofolate => 5-Methyltetrahydrofolate. 5-Methyltetrahydrofolate + NAD+ <=> 5,10-Methylenetetrahydrofolate + NADH + H+ (R07168, EC 1.5.1.54). Catalysed by methylenetetrahydrofolate reductase (NADH): Maqu_3044.
  3-Oxopropanoate => Acetyl-CoA. 3-Oxopropanoate + CoA + NAD+ <=> Acetyl-CoA + CO2 + NADH + H+ (R00705, EC 1.2.1.18, 1.2.1.27). Catalysed by malonate-semialdehyde dehydrogenase (acetylating) / methylmalonate-semialdehyde dehydrogenase: Maqu_2133.
  3-Oxopropanoate => Acetyl-CoA. 3-Oxopropanoate + CoA + NADP+ <=> Acetyl-CoA + CO2 + NADPH + H+ (R00706, EC 1.2.1.18). Catalysed by malonate-semialdehyde dehydrogenase (acetylating) / methylmalonate-semialdehyde dehydrogenase: Maqu_2133.
  (S)-Malate <=> Pyruvate + CO2. (S)-Malate + NADP+ <=> Pyruvate + CO2 + NADPH + H+ (R00216, EC 1.1.1.40). Catalysed by malate dehydrogenase (oxaloacetate-decarboxylating)(NADP+): Maqu_0824.
  Dihydrolipoylprotein => Lipoylprotein. Dihydrolipoylprotein + NAD+ <=> Lipoylprotein + NADH + H+ (R03815, EC 1.8.1.4). Catalysed by dihydrolipoyl dehydrogenase: Maqu_1156, Maqu_3487.
  D-Ribose 5-phosphate <=> 5-Phospho-alpha-D-ribose 1-diphosphate. ATP + D-Ribose 5-phosphate <=> AMP + 5-Phospho-alpha-D-ribose 1-diphosphate (R01049, EC 2.7.6.1). Catalysed by ribose-phosphate pyrophosphokinase: Maqu_2365.
  Pyruvate => Acetyl-CoA. Pyruvate + CoA + NAD+ <=> Acetyl-CoA + CO2 + NADH + H+ (R00209, EC 1.2.1.104). Catalysed by pyruvate dehydrogenase E1 component: Maqu_3328; dihydrolipoyl dehydrogenase: Maqu_1156, Maqu_3487; pyruvate dehydrogenase E2 component (dihydrolipoyllysine-residue acetyltransferase): Maqu_3327.
  2-Oxoglutarate => Succinyl-CoA. 2-Oxoglutarate + CoA + NAD+ <=> Succinyl-CoA + CO2 + NADH + H+ (R08549, EC 1.2.1.105). Catalysed by 2-oxoglutarate dehydrogenase E1 component: Maqu_1154; dihydrolipoyl dehydrogenase: Maqu_1156, Maqu_3487; 2-oxoglutarate dehydrogenase E2 component (dihydrolipoamide succinyltransferase): Maqu_1155.
  alpha-D-Glucose 6-phosphate <=> beta-D-Fructose 6-phosphate (R02740, EC 5.3.1.9). Catalysed by glucose-6-phosphate isomerase: Maqu_0665.
  L-Serine => Ammonia + Pyruvate. L-Serine <=> Pyruvate + Ammonia (R00220, EC 4.3.1.19). Catalysed by threonine dehydratase: Maqu_3436.
  Formaldehyde => Formate. S-Formylglutathione + H2O <=> Formate + Glutathione (R00527, EC 3.1.2.12). Catalysed by S-formylglutathione hydrolase: Maqu_0257, Maqu_2252.
  Formaldehyde => Formate. S-(Hydroxymethyl)glutathione + NAD+ <=> S-Formylglutathione + NADH + H+ (R06983, EC 1.1.1.284). Catalysed by S-(hydroxymethyl)glutathione dehydrogenase / alcohol dehydrogenase: Maqu_0321, Maqu_2251.
  Formamide => Formate + Ammonia. Formamide + H2O <=> Formate + Ammonia (R00524, EC 3.5.1.49). Catalysed by formamidase: Maqu_3860.

## Modules complete in this genome
  Serine biosynthesis, glycerate-3P => serine (M00020)
  Cysteine biosynthesis, serine => cysteine (M00021)
  Citrate cycle, first carbon oxidation, oxaloacetate => 2-oxoglutarate (M00010)
  Citrate cycle, second carbon oxidation, 2-oxoglutarate => oxaloacetate (M00011)
  Glycolysis, core module involving three-carbon compounds (M00002)
  PRPP biosynthesis, ribose-5P => PRPP (M00005)
  Glycolysis (Embden-Meyerhof pathway), glucose => pyruvate (M00001)
  Pentose phosphate pathway, non-oxidative phase, fructose-6P => ribose-5P (M00007)
  Entner-Doudoroff pathway, glucose-6P => glyceraldehyde-3P + pyruvate (M00008)
  Citrate cycle (TCA cycle, Krebs cycle) (M00009)
  Phosphate acetyltransferase-acetate kinase pathway, acetyl-CoA => acetate (M00579)
  Pyruvate oxidation, pyruvate => acetyl-CoA (M00307)
  Methylcitrate cycle (M00982)
